Fatty acid biosynthesis in Saccharomyces cerevisiae S288C
Subsystem of The Consensus Genome-Scale Metabolic Model of Yeast (hongzhonglu/digital_cell_course), a genome-scale metabolic model of Saccharomyces cerevisiae S288C. It holds 19 reactions and 9 genes.

1. acetyl-CoA ACP transacylase
   acetyl-CoA + ACP1 <-> acetyl-ACP + CoA  (mitochondrion)
   Genes: ACP1
   Evidence: PMID 15387819

2. acetyl-CoA carboxylase, reaction, EC 6.3.4.14
   acetyl-CoA + ATP + bicarbonate -> ADP + H+ + malonyl-CoA + phosphate  (cytoplasm)
   Genes: BPL1 and ACC1

3. fatty-acyl-CoA synthase (n-C16:0CoA), EC 2.3.1.86
   acetyl-CoA + 21 H+ + 7 malonyl-CoA + 14 NADPH -> 7 CO2 + 7 CoA + 7 H2O + 14 NADP(+) + palmitoyl-CoA  (cytoplasm)
   Genes: FAS1 and FAS2
   Evidence: PMID 22345606

4. fatty-acyl-CoA synthase (n-C18:0CoA), EC 2.3.1.86
   acetyl-CoA + 24 H+ + 8 malonyl-CoA + 16 NADPH -> 8 CO2 + 8 CoA + 8 H2O + 16 NADP(+) + stearoyl-CoA  (cytoplasm)
   Genes: FAS1 and FAS2
   Evidence: PMID 22345606

5. fatty-acid--CoA ligase (tetradecanoate), ER membrane, EC 6.2.1.3
   CoA + ATP + myristate <-> myristoyl-CoA + AMP + diphosphate  (endoplasmic reticulum membrane)
   Genes: FAA4 or FAA1
   Evidence: PMID 22345606

6. fatty-acid--CoA ligase (hexadecanoate), ER membrane, EC 6.2.1.3
   CoA + ATP + palmitate <-> palmitoyl-CoA + AMP + diphosphate  (endoplasmic reticulum membrane)
   Genes: FAA4 or FAA1
   Evidence: PMID 22345606

7. fatty-acid--CoA ligase (hexadecenoate), ER membrane, EC 6.2.1.3
   CoA + ATP + palmitoleate <-> palmitoleoyl-CoA(4-) + AMP + diphosphate  (endoplasmic reticulum membrane)
   Genes: FAA4 or FAA1
   Evidence: PMID 22345606

8. fatty-acid--CoA ligase (octadecanoate), ER membrane, EC 6.2.1.3
   CoA + ATP + stearate <-> stearoyl-CoA + AMP + diphosphate  (endoplasmic reticulum membrane)
   Genes: FAA4 or FAA1
   Evidence: PMID 22345606

9. fatty-acid--CoA ligase (octadecenoate), ER membrane, EC 6.2.1.3
   CoA + ATP + oleate <-> oleoyl-CoA + AMP + diphosphate  (endoplasmic reticulum membrane)
   Genes: FAA4 or FAA1
   Evidence: PMID 22345606

10. fatty-acid--CoA ligase (tetradecanoate), lipid particle, EC 6.2.1.3
   CoA + ATP + myristate <-> diphosphate + AMP + myristoyl-CoA  (lipid particle)
   Genes: FAA4 or FAA1
   Evidence: PMID 22345606

11. fatty-acid--CoA ligase (hexadecanoate), lipid particle, EC 6.2.1.3
   CoA + ATP + palmitate <-> diphosphate + AMP + palmitoyl-CoA  (lipid particle)
   Genes: FAA4 or FAA1
   Evidence: PMID 22345606

12. fatty-acid--CoA ligase (hexadecenoate), lipid particle, EC 6.2.1.3
   CoA + ATP + palmitoleate <-> diphosphate + AMP + palmitoleoyl-CoA(4-)  (lipid particle)
   Genes: FAA4 or FAA1
   Evidence: PMID 22345606

13. fatty-acid--CoA ligase (octadecanoate), lipid particle, EC 6.2.1.3
   CoA + ATP + stearate <-> diphosphate + AMP + stearoyl-CoA  (lipid particle)
   Genes: FAA4 or FAA1
   Evidence: PMID 22345606

14. fatty-acid--CoA ligase (octadecenoate), lipid particle, EC 6.2.1.3
   CoA + ATP + oleate <-> diphosphate + AMP + oleoyl-CoA  (lipid particle)
   Genes: FAA4 or FAA1
   Evidence: PMID 22345606

15. fatty-acid--CoA ligase (arachidate), cell envelope, EC 6.2.1.3
   ATP + CoA + arachidate <-> AMP + diphosphate + icosanoyl-CoA  (cell envelope)
   Genes: FAA3
   Evidence: PMID 22345606

16. fatty-acid--CoA ligase (behenate), cell envelope, EC 6.2.1.3
   ATP + CoA + behenate <-> AMP + diphosphate + docosanoyl-CoA  (cell envelope)
   Genes: FAA3
   Evidence: PMID 22345606

17. fatty-acid--CoA ligase (lignoceric acid), cell envelope, EC 6.2.1.3
   ATP + CoA + lignoceric acid <-> AMP + diphosphate + tetracosanoyl-CoA  (cell envelope)
   Genes: FAA3
   Evidence: PMID 22345606

18. fatty-acid--CoA ligase (cerotic acid), cell envelope, EC 6.2.1.3
   ATP + CoA + cerotic acid <-> AMP + diphosphate + hexacosanoyl-CoA  (cell envelope)
   Genes: FAA3
   Evidence: PMID 22345606

19. long-chain-fatty-acid---CoA ligase, EC 6.2.1.3
   ATP + CoA + (9Z,12Z)-octadecadienoate -> AMP + diphosphate + trans-2,cis-9-octadecadienoyl-CoA  (cytoplasm)
   Genes: FAA1 or FAA2 or FAA4 or FAA3
   Note: metabolites observed in metabolomics data (PR #156)

Genes: ACP1, BPL1, ACC1, FAS1, FAS2, FAA4, FAA1, FAA3, FAA2